# Sulfur Metabolism (Propanesulfonate) (SMP0439936)

Organism: Campylobacter lari RM2100
Category: Metabolite Pathway / Metabolic
Propagated by homology from SMP0000941

## Summary
The sulfur metabolism pathway starts in three possible ways. The first is the uptake of sulfate through an active transport reaction via a sulfate transport system containing an ATP-binding protein which hydrolyses ATP. Sulfate is converted by the sulfate adenylyltransferase enzymatic complex to adenosine phosphosulfate through the addition of adenine from a molecule of ATP, along with one phosphate group. Adenosine phosphosulfate is further converted to phoaphoadenosine phosphosulfate through an ATP hydrolysis and dehydrogenation reaction by the adenylyl-sulfate kinase. Phoaphoadenosine phosphosulfate is finally dehydrogenated and converted to sulfite by phosphoadenosine phosphosulfate reductase. This reaction requires magnesium, and adenosine 3',5'-diphosphate is the bi-product. A thioredoxin is also oxidized. Sulfite can also be produced from the dehydrogenation of cyanide along with the conversion of thiosulfate to thiocyanate by the thiosulfate sulfurtransferase enzymatic complex. Sulfite next undergoes a series of reactions that lead to the production of pyruvic acid, which is a precursor for pathways such as gluconeogenesis. The first reaction in this series is the conversion of sulfite to hydrogen sulfide through hygrogenation and the deoxygenation of sulfite to form a water molecule. The reaction is catalyzed by the sulfite reductase [NADPH] flavoprotein alpha and beta components. Siroheme, 4Fe-4S, flavin mononucleotide, and FAD function as cofactors or prosthetic groups. Hydrogen sulfide next undergoes dehydrogenation in a reversible reaction to form L-Cysteine and acetic acid, via the cysteine synthase complex and the coenzyme pyridoxal 5'-phosphate. L-Cysteine is dehydrogenated and converted to 2-aminoacrylic acid (a bronsted acid) and hydrogen sulfide(which may be reused) by a larger enzymatic complex composed of cysteine synthase A/B, protein malY, cystathionine-β-lyase, and tryptophanase, along with the coenzyme pyridoxal 5'-phosphate. 2-aminoacrylic acid isomerizes to 2-iminopropanoate, which along with a water molecule and a hydrogen ion is lastly converted to pyruvic acid and ammonium in a spontaneous fashion. The second possible initial starting point for sulfur metabolism is the import of taurine(an alternate sulfur source) into the cytoplasm via the taurine ABC transporter complex. Taurine, oxoglutaric acid, and oxygen are converted to sulfite by the alpha-ketoglutarate-dependent taurine dioxygenase. Carbon dioxide, succinic acid, and aminoacetaldehyde are bi-products of this reaction. Sulfite next enters pyruvic acid synthesis as already described. The third variant of sulfur metabolism starts with the import of an alkyl sulfate, in this case 1-butanesulfonate, into the cytoplasm via an aliphatic sulfonate ABC transporter complex which hydrolyses ATP. 1-butanesulfonate is dehydrogenated and along with oxygen is converted to sulfite and betaine aldehyde by the FMNH2-dependent alkanesulfonate monooxygenase enzyme. Water and flavin mononucleotide(which is used in a subsequent reaction as a prosthetic group) are also produced. Sulfite is next converted to pyruvic acid by the process already described.